Pathway: Metabolic pathways - Staphylococcus aureus subsp. aureus COL (MRSA) (part 5 of 6)
KEGG pathway sac01100
Organism: Staphylococcus aureus subsp. aureus COL (MRSA) (Prokaryotes > Bacteria > Bacilli > Staphylococcus)
The steps and any description are KEGG's general ones. This genome's genes are matched to them by orthology.

[Further reactions]
- (S)-Methylmalonate semialdehyde <=> Methylmalonate. (S)-Methylmalonate semialdehyde + NAD+ + H2O <=> Methylmalonate + NADH + H+ (R03869, EC 1.2.1.3). Catalysed by aldehyde dehydrogenase (NAD+): aldA1, SACOL2114.
- 2-Methylpropanoyl-CoA <=> [Dihydrolipoyllysine-residue (2-methylpropanoyl)transferase] S-(2-methylpropanoyl)dihydrolipoyllysine. 2-Methylpropanoyl-CoA + Enzyme N6-(dihydrolipoyl)lysine <=> CoA + [Dihydrolipoyllysine-residue (2-methylpropanoyl)transferase] S-(2-methylpropanoyl)dihydrolipoyllysine (R02662, EC 2.3.1.168). Catalysed by 2-oxoisovalerate dehydrogenase E2 component (dihydrolipoyl transacylase): SACOL1560.
- D-Phenylalanine <=> Phenylpyruvate. D-Phenylalanine + 2-Oxoglutarate <=> Phenylpyruvate + D-Glutamate (R01582, EC 2.6.1.21). Catalysed by D-alanine transaminase: dat.
- Itaconate <=> Itaconyl-CoA. ATP + Itaconate + CoA <=> ADP + Orthophosphate + Itaconyl-CoA (R02404, EC 6.2.1.5). Catalysed by succinyl-CoA synthetase alpha subunit: sucD; succinyl-CoA synthetase beta subunit: sucC.
- D-Ribulose 5-phosphate <=> D-Ribitol 5-phosphate. D-Ribitol 5-phosphate + NADP+ <=> D-Ribulose 5-phosphate + NADPH + H+ (R01525, EC 1.1.1.405). Catalysed by ribitol-5-phosphate 2-dehydrogenase (NADP+): SACOL0237, SACOL0241.
- D-Ribulose 5-phosphate <=> D-Ribulose. ATP + D-Ribulose <=> ADP + D-Ribulose 5-phosphate (R01526, EC 2.7.1.16). Catalysed by L-ribulokinase: SACOL0598.
- GTP <=> Guanosine 3'-diphosphate 5'-triphosphate. ATP + GTP <=> AMP + Guanosine 3'-diphosphate 5'-triphosphate (R00429, EC 2.7.6.5). Catalysed by GTP diphosphokinase / guanosine-3',5'-bis(diphosphate) 3'-diphosphatase: relA2 (SACOL1689); GTP pyrophosphokinase: relA1 (SACOL1010), SACOL2518.
- Guanosine 3',5'-bis(diphosphate) <=> GDP. Guanosine 3',5'-bis(diphosphate) + H2O <=> GDP + Diphosphate (R00336, EC 3.1.7.2). Catalysed by GTP diphosphokinase / guanosine-3',5'-bis(diphosphate) 3'-diphosphatase: relA2.
- GDP <=> GTP. GTP + Pyruvate <=> GDP + Phosphoenolpyruvate (R00430, EC 2.7.1.40). Catalysed by pyruvate kinase: pyk.
- Guanine <=> GMP. GMP + Diphosphate <=> Guanine + 5-Phospho-alpha-D-ribose 1-diphosphate (R01229, EC 2.4.2.22, 2.4.2.8). Catalysed by hypoxanthine phosphoribosyltransferase: hpt (SACOL0554); xanthine phosphoribosyltransferase: xpt (SACOL0458).
- Xanthine <=> Xanthosine 5'-phosphate. Xanthosine 5'-phosphate + Diphosphate <=> Xanthine + 5-Phospho-alpha-D-ribose 1-diphosphate (R02142, EC 2.4.2.22, 2.4.2.8). Catalysed by hypoxanthine phosphoribosyltransferase: hpt; xanthine phosphoribosyltransferase: xpt.
- Xanthosine <=> Xanthine. Xanthosine + Orthophosphate <=> Xanthine + alpha-D-Ribose 1-phosphate (R02297, EC 2.4.2.1). Catalysed by purine-nucleoside phosphorylase: deoD1, deoD2.
- dGTP <=> dGMP. dGTP + H2O <=> dGMP + Diphosphate (R01855, EC 3.6.1.-). Catalysed by XTP/dITP diphosphohydrolase: SACOL1162.
- Deoxyguanosine <=> dGMP. ATP + Deoxyguanosine <=> ADP + dGMP (R01967, EC 2.7.1.113). Catalysed by deoxyguanosine kinase: SACOL0604.
- Deoxyguanosine <=> Guanine. Deoxyguanosine + Orthophosphate <=> Guanine + 2-Deoxy-D-ribose 1-phosphate (R01969, EC 2.4.2.1). Catalysed by purine-nucleoside phosphorylase: deoD1, deoD2.
- GTP <=> dGTP. GTP + Formate <=> dGTP + CO2 + H2O (R11633, EC 1.1.98.6). Catalysed by ribonucleoside-triphosphate reductase (formate): nrdD (SACOL2635).
- Dihydrofolate <=> Folate. Dihydrofolate + NAD+ <=> Folate + NADH + H+ (R02235, EC 1.5.1.3). Catalysed by dihydrofolate reductase: folA.
- Folate <=> Tetrahydrofolate. Tetrahydrofolate + 2 NAD+ <=> Folate + 2 NADH + 2 H+ (R00937, EC 1.5.1.3). Catalysed by dihydrofolate reductase: folA.
- Folinic acid <=> 5,10-Methenyltetrahydrofolate. ATP + Folinic acid + H+ <=> ADP + Orthophosphate + 5,10-Methenyltetrahydrofolate (R02301, EC 6.3.3.2). Catalysed by 5-formyltetrahydrofolate cyclo-ligase: SACOL1607.
- Tetrahydrofolate <=> 10-Formyltetrahydrofolate. L-Methionyl-tRNA + 10-Formyltetrahydrofolate <=> Tetrahydrofolate + N-Formylmethionyl-tRNA (R03940, EC 2.1.2.9). Catalysed by methionyl-tRNA formyltransferase: fmt (SACOL1228).
- Tetrahydrofolate <=> 5,10-Methenyltetrahydrofolate. 5'-Phosphoribosylglycinamide + 5,10-Methenyltetrahydrofolate + H2O <=> 5'-Phosphoribosyl-N-formylglycinamide + Tetrahydrofolate (R04326, EC 2.1.2.2). Catalysed by phosphoribosylglycinamide formyltransferase 1: purN.
- Folate <=> Tetrahydrofolate. Tetrahydrofolate + 2 NADP+ <=> Folate + 2 NADPH + 2 H+ (R00940, EC 1.5.1.3). Catalysed by dihydrofolate reductase: folA.
- Dihydrofolate <=> Folate. Dihydrofolate + NADP+ <=> Folate + NADPH + H+ (R02236, EC 1.5.1.3). Catalysed by dihydrofolate reductase: folA.
- Adenosine <=> Adenine. Adenosine + Orthophosphate <=> Adenine + alpha-D-Ribose 1-phosphate (R01561, EC 2.4.2.1). Catalysed by purine-nucleoside phosphorylase: deoD1, deoD2; purine-nucleoside/S-methyl-5'-thioadenosine phosphorylase / adenosine deaminase: SACOL1200.
- AMP <=> Adenine. AMP + Diphosphate <=> Adenine + 5-Phospho-alpha-D-ribose 1-diphosphate (R00190, EC 2.4.2.7). Catalysed by adenine phosphoribosyltransferase: apt (SACOL1690).
- dATP <=> dADP. dATP + Pyruvate <=> dADP + Phosphoenolpyruvate (R01138, EC 2.7.1.40). Catalysed by pyruvate kinase: pyk.
- dADP <=> dAMP. ATP + dAMP <=> ADP + dADP (R01547, EC 2.7.4.3). Catalysed by adenylate kinase: adk.
- Deoxyadenosine <=> Adenine. Deoxyadenosine + Orthophosphate <=> Adenine + 2-Deoxy-D-ribose 1-phosphate (R02557, EC 2.4.2.1). Catalysed by purine-nucleoside phosphorylase: deoD1, deoD2.
- dAMP <=> Deoxyadenosine. ATP + Deoxyadenosine <=> ADP + dAMP (R02089, EC 2.7.1.76). Catalysed by deoxyadenosine/deoxycytidine kinase: SACOL0603.
- ATP <=> dATP. ATP + Formate <=> dATP + CO2 + H2O (R11634, EC 1.1.98.6). Catalysed by ribonucleoside-triphosphate reductase (formate): nrdD.
- Methanesulfonic acid <=> Sulfite. Methanesulfonic acid + Reduced FMN + Oxygen <=> FMN + Sulfite + H2O + Formaldehyde (R10206, EC 1.14.14.34, 1.14.14.5). Catalysed by FMN reductase: SACOL0410.
- L-Methionine <=> L-Methionine S-oxide. L-Methionine + Thioredoxin disulfide + H2O <=> L-Methionine S-oxide + Thioredoxin (R02025, EC 1.8.4.14). Catalysed by L-methionine (R)-S-oxide reductase: SACOL1768.
- 1-(5'-Phosphoribosyl)-5-amino-4-imidazolecarboxamide <=> 5-Amino-4-imidazolecarboxyamide. 1-(5'-Phosphoribosyl)-5-amino-4-imidazolecarboxamide + Diphosphate <=> 5-Amino-4-imidazolecarboxyamide + 5-Phospho-alpha-D-ribose 1-diphosphate (R04378, EC 2.4.2.7). Catalysed by adenine phosphoribosyltransferase: apt.
- Hypoxanthine <=> Deoxyinosine. Deoxyinosine + Orthophosphate <=> Hypoxanthine + 2-Deoxy-D-ribose 1-phosphate (R02748, EC 2.4.2.1). Catalysed by purine-nucleoside phosphorylase: deoD1, deoD2.
- IMP <=> Hypoxanthine. IMP + Diphosphate <=> Hypoxanthine + 5-Phospho-alpha-D-ribose 1-diphosphate (R01132, EC 2.4.2.8). Catalysed by hypoxanthine phosphoribosyltransferase: hpt.
- IMP <=> GMP. IMP + Ammonia + NADP+ <=> GMP + NADPH + H+ (R01134, EC 1.7.1.7). Catalysed by GMP reductase: guaC (SACOL1371).
- Dimethylallyl diphosphate <=> tRNA containing 6-isopentenyladenosine. Dimethylallyl diphosphate + tRNA adenine <=> Diphosphate + tRNA containing 6-isopentenyladenosine (R01122, EC 2.5.1.75). Catalysed by tRNA dimethylallyltransferase: miaA (SACOL1323).
- 3-Methyl-2-oxobutanoic acid <=> [Dihydrolipoyllysine-residue (2-methylpropanoyl)transferase] S-(2-methylpropanoyl)dihydrolipoyllysine. 3-Methyl-2-oxobutanoic acid + Enzyme N6-(lipoyl)lysine <=> [Dihydrolipoyllysine-residue (2-methylpropanoyl)transferase] S-(2-methylpropanoyl)dihydrolipoyllysine + CO2 (R01701, EC 1.2.4.4). Catalysed by 2-oxoisovalerate dehydrogenase E1 component subunit alpha: SACOL1562; 2-oxoisovalerate dehydrogenase E1 component subunit beta: SACOL1561.
- 2-Oxobutanoate <=> Propanoyl-CoA. 2-Oxobutanoate + CoA <=> Propanoyl-CoA + Formate (R06987, EC 2.3.1.54). Catalysed by formate C-acetyltransferase: pflB.
- 2-Oxobutanoate <=> 2-(alpha-Hydroxypropyl)thiamine diphosphate. 2-Oxobutanoate + Thiamin diphosphate <=> 2-(alpha-Hydroxypropyl)thiamine diphosphate + CO2 (R10996, EC 1.2.4.4). Catalysed by 2-oxoisovalerate dehydrogenase E1 component subunit alpha: SACOL1562; 2-oxoisovalerate dehydrogenase E1 component subunit beta: SACOL1561.
- 2-(alpha-Hydroxypropyl)thiamine diphosphate <=> Enzyme N6-(S-propyldihydrolipoyl)lysine. 2-(alpha-Hydroxypropyl)thiamine diphosphate + Enzyme N6-(lipoyl)lysine <=> Enzyme N6-(S-propyldihydrolipoyl)lysine + Thiamin diphosphate (R10997, EC 1.2.4.4). Catalysed by 2-oxoisovalerate dehydrogenase E1 component subunit alpha: SACOL1562; 2-oxoisovalerate dehydrogenase E1 component subunit beta: SACOL1561.
- (S)-3-Methyl-2-oxopentanoic acid <=> [Dihydrolipoyllysine-residue (2-methylpropanoyl)transferase] S-(2-methylbutanoyl)dihydrolipoyllysine. (S)-3-Methyl-2-oxopentanoic acid + Enzyme N6-(lipoyl)lysine <=> [Dihydrolipoyllysine-residue (2-methylpropanoyl)transferase] S-(2-methylbutanoyl)dihydrolipoyllysine + CO2 (R04225, EC 1.2.4.4). Catalysed by 2-oxoisovalerate dehydrogenase E1 component subunit alpha: SACOL1562; 2-oxoisovalerate dehydrogenase E1 component subunit beta: SACOL1561.
- (S)-2-Methylbutanoyl-CoA <=> [Dihydrolipoyllysine-residue (2-methylpropanoyl)transferase] S-(2-methylbutanoyl)dihydrolipoyllysine. (S)-2-Methylbutanoyl-CoA + Enzyme N6-(dihydrolipoyl)lysine <=> CoA + [Dihydrolipoyllysine-residue (2-methylpropanoyl)transferase] S-(2-methylbutanoyl)dihydrolipoyllysine (R03174, EC 2.3.1.168). Catalysed by 2-oxoisovalerate dehydrogenase E2 component (dihydrolipoyl transacylase): SACOL1560.
- D-Fructose <=> D-Fructose 6-phosphate. ATP + D-Fructose <=> ADP + D-Fructose 6-phosphate (R00760, EC 2.7.1.4). Catalysed by fructokinase: SACOL2028.
- D-Fructose 1-phosphate <=> Glycerone phosphate. D-Fructose 1-phosphate <=> Glycerone phosphate + D-Glyceraldehyde (R02568, EC 4.1.2.13). Catalysed by fructose-bisphosphate aldolase, class I: fdaB; fructose-bisphosphate aldolase, class II: fbaA.
- D-Fructose 1-phosphate <=> D-Fructose 1,6-bisphosphate. ATP + D-Fructose 1-phosphate <=> ADP + D-Fructose 1,6-bisphosphate (R13203, EC 2.7.1.56). Catalysed by 1-phosphofructokinase: fruK (SACOL0758).
- D-Mannose <=> D-Mannose 6-phosphate. Protein N(pi)-phospho-L-histidine + D-Mannose <=> Protein histidine + D-Mannose 6-phosphate (R02630, EC 2.7.1.191). Catalysed by mannose PTS system EIIBCA component: SACOL2663.
- alpha-D-Glucose <=> beta-D-Glucose (R01602, EC 5.1.3.3). Catalysed by aldose 1-epimerase: galM.
- beta-D-Glucose <=> beta-D-Glucose 6-phosphate. ATP + beta-D-Glucose <=> ADP + beta-D-Glucose 6-phosphate (R01600, EC 2.7.1.2). Catalysed by glucokinase: glk.
- alpha-D-Glucose 6-phosphate <=> alpha-D-Glucose. Protein N(pi)-phospho-L-histidine + D-Glucose <=> Protein histidine + alpha-D-Glucose 6-phosphate (R02738, EC 2.7.1.199). Catalysed by sugar PTS system EIIA component: SACOL1457; maltose/glucose PTS system EIICB component: SACOL0224; glucose PTS system EIICBA or EIICB component: SACOL0175, SACOL2552.
- Cytidine <=> Uridine. Cytidine + H2O <=> Uridine + Ammonia (R01878, EC 3.5.4.5). Catalysed by cytidine deaminase: cdd (SACOL1625).
- Uracil <=> Pseudouridine 5'-phosphate. Uracil + D-Ribose 5-phosphate <=> Pseudouridine 5'-phosphate + H2O (R01055, EC 4.2.1.70). Catalysed by pseudouridylate synthase: SACOL0309.
- Cytidine <=> Cytosine. Cytidine + Orthophosphate <=> Cytosine + alpha-D-Ribose 1-phosphate (R02296, EC 2.4.2.2). Catalysed by pyrimidine-nucleoside phosphorylase: pdp.
- CMP <=> Cytidine. ATP + Cytidine <=> ADP + CMP (R00513, EC 2.7.1.48). Catalysed by uridine kinase: udk (SACOL1666).
- CMP <=> Cytidine. UTP + Cytidine <=> UDP + CMP (R00516). Catalysed by uridine kinase: udk.
- CMP <=> Cytidine. GTP + Cytidine <=> GDP + CMP (R00517, EC 2.7.1.48). Catalysed by uridine kinase: udk.
- CMP <=> Cytidine. dATP + Cytidine <=> dADP + CMP (R01548). Catalysed by uridine kinase: udk.
- CMP <=> Cytidine. dGTP + Cytidine <=> dGDP + CMP (R02091). Catalysed by uridine kinase: udk.
- CMP <=> Cytidine. dCTP + Cytidine <=> dCDP + CMP (R02371). Catalysed by uridine kinase: udk.
- CMP <=> Cytidine. dUTP + Cytidine <=> dUDP + CMP (R02372). Catalysed by uridine kinase: udk.
- CDP <=> CMP. ATP + CMP <=> ADP + CDP (R00512, EC 2.7.4.25). Catalysed by CMP/dCMP kinase: cmk (SACOL1518).
- dUDP <=> dUMP. ATP + dUMP <=> ADP + dUDP (R02098, EC 2.7.4.9). Catalysed by dTMP kinase: tmk.
- dUMP <=> dCMP. dCMP + H2O <=> dUMP + Ammonia (R01663, EC 3.5.4.12). Catalysed by dCMP deaminase: SACOL1645.
- dUTP <=> UTP. UTP + Formate <=> dUTP + CO2 + H2O (R11635, EC 1.1.98.6). Catalysed by ribonucleoside-triphosphate reductase (formate): nrdD.
- CTP <=> dCTP. CTP + Formate <=> dCTP + CO2 + H2O (R11636, EC 1.1.98.6). Catalysed by ribonucleoside-triphosphate reductase (formate): nrdD.
- D-Lysine <=> 6-Amino-2-oxohexanoate. D-Lysine + 2-Oxo acid <=> 6-Amino-2-oxohexanoate + D-Amino acid (R02851, EC 2.6.1.21). Catalysed by D-alanine transaminase: dat.
- L-Serine <=> Dehydroalanine. L-Serine <=> Dehydroalanine + H2O (R00590, EC 4.3.1.17). Catalysed by L-serine dehydratase: sdaAA, sdaAB.
- L-Serine <=> 5,10-Methylenetetrahydromethanopterin. L-Serine + 5,6,7,8-Tetrahydromethanopterin <=> 5,10-Methylenetetrahydromethanopterin + Glycine + H2O (R09099, EC 2.1.2.1). Catalysed by glycine hydroxymethyltransferase: glyA.
- Uroporphyrinogen I <=> Coproporphyrinogen I. Uroporphyrinogen I <=> Coproporphyrinogen I + 4 CO2 (R04972, EC 4.1.1.37). Catalysed by uroporphyrinogen decarboxylase: hemE.
- Heme <=> Heme O. Heme + H2O + trans,trans-Farnesyl diphosphate <=> Heme O + Diphosphate (R07411, EC 2.5.1.141). Catalysed by heme o synthase: ctaB (SACOL1125).
- Heme O <=> Heme A. Heme O + H2O + 2 Acceptor <=> Heme A + 2 Reduced acceptor (R07412, EC 1.17.99.9). Catalysed by heme a synthase: ctaA (SACOL1124).
- Hydroxyproline <=> L-1-Pyrroline-3-hydroxy-5-carboxylate. Hydroxyproline + NAD+ <=> L-1-Pyrroline-3-hydroxy-5-carboxylate + NADH + H+ (R03291, EC 1.5.1.2). Catalysed by pyrroline-5-carboxylate reductase: proC.
- Hydroxyproline <=> L-1-Pyrroline-3-hydroxy-5-carboxylate. Hydroxyproline + NADP+ <=> L-1-Pyrroline-3-hydroxy-5-carboxylate + NADPH + H+ (R03293, EC 1.5.1.2). Catalysed by pyrroline-5-carboxylate reductase: proC.
- alpha-D-Ribose 1-phosphate <=> D-Ribose 5-phosphate (R01057, EC 5.4.2.2, 5.4.2.7). Catalysed by phosphoglucomutase: SACOL2501; phosphopentomutase: deoB (SACOL0124).
- UMP <=> Uracil. UMP + Diphosphate <=> Uracil + 5-Phospho-alpha-D-ribose 1-diphosphate (R00966, EC 2.4.2.9). Catalysed by uracil phosphoribosyltransferase: upp (SACOL2104); pyrimidine operon attenuation protein / uracil phosphoribosyltransferase: pyrR (SACOL1210).
- UMP <=> Uridine. UTP + Uridine <=> UDP + UMP (R00967). Catalysed by uridine kinase: udk.
- UMP <=> Uridine. GTP + Uridine <=> GDP + UMP (R00968, EC 2.7.1.48). Catalysed by uridine kinase: udk.
- UMP <=> Uridine. ITP + Uridine <=> IDP + UMP (R00970). Catalysed by uridine kinase: udk.
- UMP <=> Uridine. dGTP + Uridine <=> dGDP + UMP (R01880). Catalysed by uridine kinase: udk.
- UMP <=> Uridine. dTTP + Uridine <=> dTDP + UMP (R02097). Catalysed by uridine kinase: udk.
- UMP <=> Uridine. dCTP + Uridine <=> dCDP + UMP (R02327). Catalysed by uridine kinase: udk.
- UMP <=> Uridine. dUTP + Uridine <=> dUDP + UMP (R02332). Catalysed by uridine kinase: udk.
- Thiamin diphosphate <=> Thiamin monophosphate. Thiamin diphosphate + H2O <=> Thiamin monophosphate + Orthophosphate (R00615, EC 3.6.1.-). Catalysed by ribosome biogenesis GTPase / thiamine phosphate phosphatase: SACOL1234.
- Thiamin diphosphate <=> Thiamin triphosphate. Thiamin diphosphate + ADP <=> Thiamin triphosphate + AMP (R11319, EC 2.7.4.3). Catalysed by adenylate kinase: adk.
- 1-Phosphatidyl-D-myo-inositol <=> Inositol 1-phosphate. 1-Phosphatidyl-D-myo-inositol + H2O <=> Inositol 1-phosphate + 1,2-Diacyl-sn-glycerol (R03332, EC 3.1.4.3, 4.6.1.13). Catalysed by phospholipase C: hlb (SACOL2003); 1-phosphatidylinositol phosphodiesterase: plc (SACOL0078).
- Inositol 1-phosphate <=> myo-Inositol. Inositol 1-phosphate + H2O <=> myo-Inositol + Orthophosphate (R01185, EC 3.1.3.25). Catalysed by myo-inositol-1(or 4)-monophosphatase: SACOL1116, SACOL2303.
- Links Menaquinol and Menaquinone. 2 Menaquinol + Oxygen + n H+ <=> 2 Menaquinone + 2 H2O + n H+ (R09492, EC 7.1.1.5). Catalysed by cytochrome aa3-600 menaquinol oxidase subunit II: qoxB (SACOL1070); cytochrome aa3-600 menaquinol oxidase subunit I: qoxA (SACOL1069); cytochrome aa3-600 menaquinol oxidase subunit III: qoxC (SACOL1068); cytochrome aa3-600 menaquinol oxidase subunit IV: qoxD (SACOL1067).
- 2-Polyprenyl-6-methoxy-1,4-benzoquinone <=> 2-Polyprenyl-3-methyl-6-methoxy-1,4-benzoquinone. 2-Polyprenyl-6-methoxy-1,4-benzoquinone + S-Adenosyl-L-methionine <=> 2-Polyprenyl-3-methyl-6-methoxy-1,4-benzoquinone + S-Adenosyl-L-homocysteine (R08774). Catalysed by demethylmenaquinone methyltransferase / 2-methoxy-6-polyprenyl-1,4-benzoquinol methylase: SACOL1511.
- Links Ubiquinol and Ubiquinone. 2 Ubiquinol + Oxygen + 4 H+ <=> 2 Ubiquinone + 2 H2O + 4 H+ (R11325, EC 7.1.1.7). Catalysed by cytochrome bd ubiquinol oxidase subunit I: cydA (SACOL1094); cytochrome bd ubiquinol oxidase subunit II: cydB (SACOL1095).
- L-Homocysteine <=> Hydrogen sulfide. L-Homocysteine + H2O <=> Hydrogen sulfide + Ammonia + 2-Oxobutanoate (R01283, EC 4.4.1.2). Catalysed by cystathionine gamma-lyase / homocysteine desulfhydrase: SACOL0503.
- UDP-N-acetylmuramoyl-L-alanyl-gamma-D-glutamyl-meso-2,6-diaminopimelate <=> UDP-N-acetylmuramoyl-L-alanyl-D-glutamyl-6-carboxy-L-lysyl-D-alanyl-D-alanine. ATP + UDP-N-acetylmuramoyl-L-alanyl-gamma-D-glutamyl-meso-2,6-diaminopimelate + D-Alanyl-D-alanine <=> ADP + Orthophosphate + UDP-N-acetylmuramoyl-L-alanyl-D-glutamyl-6-carboxy-L-lysyl-D-alanyl-D-alanine (R04617, EC 6.3.2.10). Catalysed by UDP-N-acetylmuramoyl-tripeptide--D-alanyl-D-alanine ligase: murF (SACOL2073).
- UDP-N-acetylmuramoyl-L-alanyl-D-glutamyl-6-carboxy-L-lysyl-D-alanyl-D-alanine <=> Undecaprenyl-diphospho-N-acetylmuramoyl-L-alanyl-D-glutamyl-meso-2,6-diaminopimeloyl-D-alanyl-D-alanine. UDP-N-acetylmuramoyl-L-alanyl-D-glutamyl-6-carboxy-L-lysyl-D-alanyl-D-alanine + di-trans,poly-cis-Undecaprenyl phosphate <=> UMP + Undecaprenyl-diphospho-N-acetylmuramoyl-L-alanyl-D-glutamyl-meso-2,6-diaminopimeloyl-D-alanyl-D-alanine (R05630, EC 2.7.8.13). Catalysed by phospho-N-acetylmuramoyl-pentapeptide-transferase: mraY (SACOL1195).
- Undecaprenyl-diphospho-N-acetylmuramoyl-L-alanyl-D-glutamyl-meso-2,6-diaminopimeloyl-D-alanyl-D-alanine <=> Undecaprenyl-diphospho-N-acetylmuramoyl-(N-acetylglucosamine)-L-alanyl-D-glutamyl-meso-2,6-diaminopimeloyl-D-alanyl-D-alanine. Undecaprenyl-diphospho-N-acetylmuramoyl-L-alanyl-D-glutamyl-meso-2,6-diaminopimeloyl-D-alanyl-D-alanine + UDP-N-acetyl-alpha-D-glucosamine <=> Undecaprenyl-diphospho-N-acetylmuramoyl-(N-acetylglucosamine)-L-alanyl-D-glutamyl-meso-2,6-diaminopimeloyl-D-alanyl-D-alanine + UDP (R05032, EC 2.4.1.227). Catalysed by UDP-N-acetylglucosamine--N-acetylmuramyl-(pentapeptide) pyrophosphoryl-undecaprenol N-acetylglucosamine transferase: murG (SACOL1453).
- Sucrose <=> D-Glucose + D-Fructose. Sucrose + H2O <=> D-Fructose + D-Glucose (R00801, EC 3.2.1.20, 3.2.1.26). Catalysed by alpha-glucosidase: malA (SACOL1551); beta-fructofuranosidase: cscA (SACOL2029).
- alpha,alpha'-Trehalose 6-phosphate <=> D-Glucose. H2O + alpha,alpha'-Trehalose 6-phosphate <=> D-Glucose + D-Glucose 6-phosphate (R00837, EC 3.2.1.93). Catalysed by trehalose-6-phosphate hydrolase: treC (SACOL0517).
- D-Glucuronolactone <=> D-Glucarate. D-Glucuronolactone + NAD+ + 2 H2O <=> D-Glucarate + NADH + H+ (R02957, EC 1.2.1.3). Catalysed by aldehyde dehydrogenase (NAD+): aldA1, SACOL2114.
- O-Succinyl-L-homoserine <=> 2-Oxobutanoate. O-Succinyl-L-homoserine + H2O <=> 2-Oxobutanoate + Succinate + Ammonia (R00999, EC 2.5.1.48). Catalysed by cystathionine gamma-synthase: SACOL0431.
- O-Succinyl-L-homoserine <=> L-Homocysteine. O-Succinyl-L-homoserine + Hydrogen sulfide <=> L-Homocysteine + Succinate (R01288, EC 2.5.1.48). Catalysed by cystathionine gamma-synthase: SACOL0431.
- Indole-3-acetaldehyde <=> Indole-3-acetate. Indole-3-acetaldehyde + NAD+ + H2O <=> Indole-3-acetate + NADH + H+ (R02678, EC 1.2.1.3). Catalysed by aldehyde dehydrogenase (NAD+): aldA1, SACOL2114.
- 3-Hydroxyanthranilate <=> Cinnavalininate. 2 3-Hydroxyanthranilate + 4 Oxygen <=> Cinnavalininate + 2 Superoxide + 2 Hydrogen peroxide + 2 H+ (R02670, EC 1.11.1.6). Catalysed by catalase: kataA (SACOL1368).
- Nicotinate D-ribonucleotide <=> Nicotinate. Nicotinate D-ribonucleotide + Diphosphate + ADP + Orthophosphate <=> Nicotinate + 5-Phospho-alpha-D-ribose 1-diphosphate + ATP + H2O + H+ (R01724, EC 6.3.4.21). Catalysed by nicotinate phosphoribosyltransferase: SACOL1975.
- Nicotinate D-ribonucleoside <=> Nicotinate. Nicotinate D-ribonucleoside + Orthophosphate <=> Nicotinate + alpha-D-Ribose 1-phosphate + H+ (R02295, EC 2.4.2.1). Catalysed by purine-nucleoside phosphorylase: deoD1, deoD2.
- NAD+ <=> NADP+. ATP + NAD+ <=> ADP + NADP+ (R00104, EC 2.7.1.23). Catalysed by NAD+ kinase: SACOL1011.
- NAD+ <=> Nicotinamide. NAD+ + Histone N6-acetyl-L-lysine + H2O <=> Nicotinamide + Histone-L-lysine + O-Acetyl-ADP-ribose + H+ (R10633, EC 2.3.1.286). Catalysed by NAD-dependent protein deacetylase/lipoamidase: SACOL2189.
- NAD+ <=> Nicotinamide. NAD+ + Protein N6-acetyl-L-lysine + H2O <=> Nicotinamide + Protein lysine + O-Acetyl-ADP-ribose + H+ (R10634, EC 2.3.1.286). Catalysed by NAD-dependent protein deacetylase/lipoamidase: SACOL2189.
- dGDP <=> dGTP. dGTP + Pyruvate <=> dGDP + Phosphoenolpyruvate (R01858, EC 2.7.1.40). Catalysed by pyruvate kinase: pyk.
- dGDP <=> dGMP. ATP + dGMP <=> ADP + dGDP (R02090, EC 2.7.4.8). Catalysed by guanylate kinase: gmk.
- dCDP <=> dCMP. ATP + dCMP <=> ADP + dCDP (R01665, EC 2.7.4.25). Catalysed by CMP/dCMP kinase: cmk.
- Links Enzyme N6-(lipoyl)lysine + 4-Methyl-2-oxopentanoate and [Dihydrolipoyllysine-residue (2-methylpropanoyl)transferase] S-(3-methylbutanoyl)dihydrolipoyllysine. 4-Methyl-2-oxopentanoate + Enzyme N6-(lipoyl)lysine <=> [Dihydrolipoyllysine-residue (2-methylpropanoyl)transferase] S-(3-methylbutanoyl)dihydrolipoyllysine + CO2 (R01702, EC 1.2.4.4). Catalysed by 2-oxoisovalerate dehydrogenase E1 component subunit alpha: SACOL1562; 2-oxoisovalerate dehydrogenase E1 component subunit beta: SACOL1561.
- L-Alanine <=> Pyruvate. L-Alanine + NAD+ + H2O <=> Pyruvate + Ammonia + NADH + H+ (R00396, EC 1.4.1.1). Catalysed by alanine dehydrogenase: ald1 (SACOL1478), ald2 (SACOL1758).
- L-Alanine <=> D-Alanine (R00401, EC 5.1.1.1). Catalysed by alanine racemase: SACOL1434, alr (SACOL2060).
- 2,3-Dihydroxytoluene <=> 2-Hydroxy-6-keto-2,4-heptadienoate. 2,3-Dihydroxytoluene + Oxygen <=> 2-Hydroxy-6-keto-2,4-heptadienoate (R04089, EC 1.13.11.2). Catalysed by catechol 2,3-dioxygenase: SACOL1207, SACOL2533.
- Formate <=> CO2. Formate + NAD+ <=> H+ + CO2 + NADH (R00519, EC 1.17.1.9). Catalysed by formate dehydrogenase: SACOL0162; formate dehydrogenase major subunit: SACOL2301.
- L-Citrulline <=> L-Arginine. L-Arginine + H2O <=> L-Citrulline + Ammonia (R00552, EC 3.5.3.6). Catalysed by arginine deiminase: arcA (SACOL2657).
- N(omega)-Hydroxyarginine <=> Nitric oxide. 2 N(omega)-Hydroxyarginine + Reduced flavodoxin + 2 Oxygen <=> 2 L-Citrulline + 2 Nitric oxide + Oxidized flavodoxin + 2 H2O (R11713, EC 1.14.14.47). Catalysed by nitric-oxide synthase, bacterial: SACOL1976.
- D-Arginine <=> 5-Guanidino-2-oxopentanoate. D-Arginine + 2-Oxo acid <=> 5-Guanidino-2-oxopentanoate + D-Amino acid (R02924, EC 2.6.1.21). Catalysed by D-alanine transaminase: dat.
- L-Arginine <=> N(omega)-Hydroxyarginine. 2 L-Arginine + 2 Reduced flavodoxin + 2 Oxygen <=> 2 N(omega)-Hydroxyarginine + 2 Oxidized flavodoxin + 2 H2O (R11712, EC 1.14.14.47). Catalysed by nitric-oxide synthase, bacterial: SACOL1976.
- L-Citrulline <=> L-Arginine. 2 L-Arginine + 3 Reduced flavodoxin + 4 Oxygen <=> 2 L-Citrulline + 2 Nitric oxide + 3 Oxidized flavodoxin + 4 H2O (R11711, EC 1.14.14.47). Catalysed by nitric-oxide synthase, bacterial: SACOL1976.
- Indole <=> L-Tryptophan. L-Serine + Indole <=> L-Tryptophan + H2O (R00674, EC 4.2.1.20). Catalysed by tryptophan synthase alpha chain: trpA; tryptophan synthase beta chain: trpB.
- Pyridoxamine phosphate <=> Pyridoxamine. ATP + Pyridoxamine <=> ADP + Pyridoxamine phosphate (R02493, EC 2.7.1.35). Catalysed by pyridoxine kinase: thiD1.
- D-Gluconic acid <=> 6-Phospho-D-gluconate. ATP + D-Gluconic acid <=> ADP + 6-Phospho-D-gluconate (R01737, EC 2.7.1.12). Catalysed by gluconokinase: gntK (SACOL2515).
- O-Phospho-L-serine <=> L-Cysteine. O-Phospho-L-serine + Hydrogen sulfide <=> L-Cysteine + Orthophosphate (R07274, EC 2.5.1.47). Catalysed by cysteine synthase: cysK.
- Thiamine <=> 5-(2-Hydroxyethyl)-4-methylthiazole + 4-Amino-5-hydroxymethyl-2-methylpyrimidine. Thiamine + H2O <=> 4-Amino-5-hydroxymethyl-2-methylpyrimidine + 5-(2-Hydroxyethyl)-4-methylthiazole + H+ (R02133, EC 3.5.99.2). Catalysed by thiaminase (transcriptional activator TenA): SACOL2086.
- 4-Amino-5-aminomethyl-2-methylpyrimidine <=> 4-Amino-5-hydroxymethyl-2-methylpyrimidine. 4-Amino-5-aminomethyl-2-methylpyrimidine + H2O <=> 4-Amino-5-hydroxymethyl-2-methylpyrimidine + Ammonia (R09993, EC 3.5.99.2). Catalysed by thiaminase (transcriptional activator TenA): SACOL2086.
- Thymine <=> Thymidine. Thymidine + Orthophosphate <=> Thymine + 2-Deoxy-D-ribose 1-phosphate (R01570, EC 2.4.2.2). Catalysed by pyrimidine-nucleoside phosphorylase: pdp.
- Thymidine <=> dTMP. ATP + Thymidine <=> ADP + dTMP (R01567, EC 2.7.1.21). Catalysed by thymidine kinase: tdk (SACOL2111).
- 7,8-Diaminononanoate <=> 8-Amino-7-(carboxyamino)nonanoate. 7,8-Diaminononanoate + CO2 <=> 8-Amino-7-(carboxyamino)nonanoate (R12933, EC 6.3.3.3). Catalysed by dethiobiotin synthetase: bioD.
- 3-Hydroxypimeloyl-CoA <=> 3-Oxopimeloyl-CoA. 3-Hydroxypimeloyl-CoA + NAD+ <=> 3-Oxopimeloyl-CoA + NADH + H+ (R05305, EC 1.1.1.35). Catalysed by 3-hydroxyacyl-CoA dehydrogenase: SACOL0212.
- 3-Oxopimeloyl-CoA <=> Glutaryl-CoA. 3-Oxopimeloyl-CoA + CoA <=> Glutaryl-CoA + Acetyl-CoA (R05586, EC 2.3.1.16). Catalysed by acetyl-CoA acyltransferase: SACOL0211.
- Biotin <=> Biotinyl-5'-AMP. ATP + Biotin <=> Diphosphate + Biotinyl-5'-AMP (R01074, EC 6.3.4.15). Catalysed by BirA family transcriptional regulator, biotin operon repressor / biotin---[acetyl-CoA-carboxylase] ligase: birA (SACOL1496).
- Biotinyl-5'-AMP <=> Holo-[carboxylase]. Biotinyl-5'-AMP + Apo-[carboxylase] <=> AMP + Holo-[carboxylase] (R05145, EC 6.3.4.15). Catalysed by BirA family transcriptional regulator, biotin operon repressor / biotin---[acetyl-CoA-carboxylase] ligase: birA.
- Urea <=> HCO3-. Urea + 2 H2O <=> HCO3- + 2 Ammonia (R13420, EC 3.5.1.5). Catalysed by urease subunit alpha: ureC (SACOL2282); urease subunit beta: ureB (SACOL2281); urease subunit gamma: ureA (SACOL2280).
- Maltose <=> D-Glucose. Maltose + H2O <=> 2 D-Glucose (R00028, EC 3.2.1.20). Catalysed by alpha-glucosidase: malA.
- Tetrahydrobiopterin <=> 7,8-Dihydrobiopterin. Tetrahydrobiopterin + NADP+ <=> 7,8-Dihydrobiopterin + NADPH + H+ (R11765, EC 1.5.1.3). Catalysed by dihydrofolate reductase: folA.
- N-Acetylneuraminate <=> N-Acetyl-D-mannosamine. N-Acetylneuraminate <=> N-Acetyl-D-mannosamine + Pyruvate (R01811, EC 4.1.3.3). Catalysed by N-acetylneuraminate lyase: nanA (SACOL0312).
- Reduced FMN <=> FMN. Reduced FMN + NADP+ <=> FMN + NADPH + H+ (R05706, EC 1.5.1.38). Catalysed by FMN reductase: SACOL0410; FMN reductase (NADPH): SACOL0453.
- L-Ribulose 5-phosphate <=> L-Ribulose. ATP + L-Ribulose <=> ADP + L-Ribulose 5-phosphate (R02439, EC 2.7.1.16). Catalysed by L-ribulokinase: SACOL0598.
- Molybdoenzyme molybdenum cofactor <=> Guanylyl molybdenum cofactor. Molybdoenzyme molybdenum cofactor + GTP <=> Guanylyl molybdenum cofactor + Diphosphate (R11581, EC 2.7.7.77). Catalysed by molybdenum cofactor guanylyltransferase: mobA (SACOL2262).
- 5-Oxoproline <=> L-Glutamate. ATP + 5-Oxoproline + 2 H2O <=> ADP + Orthophosphate + L-Glutamate (R00251, EC 3.5.2.9). Catalysed by 5-oxoprolinase (ATP-hydrolysing) subunit A: SACOL1660.
- Propanoate <=> Propanoyl-CoA. ATP + Propanoate + CoA <=> AMP + Diphosphate + Propanoyl-CoA (R00925, EC 6.2.1.1). Catalysed by acetyl-CoA synthetase: acs, SACOL2624.
- Propanoate <=> Propanoyl-CoA. Acetyl-CoA + Propanoate <=> Acetate + Propanoyl-CoA (R00928, EC 2.8.3.1). Catalysed by propionate CoA-transferase: SACOL0215.
- Propanoate <=> Propanoyl phosphate. ATP + Propanoate <=> ADP + Propanoyl phosphate (R01353, EC 2.7.2.1). Catalysed by acetate kinase: ackA.
- D-Tagatose 6-phosphate <=> D-Tagatose 1,6-bisphosphate. D-Tagatose 6-phosphate + ATP <=> D-Tagatose 1,6-bisphosphate + ADP (R03236, EC 2.7.1.11, 2.7.1.144). Catalysed by 6-phosphofructokinase 1: pfkA; tagatose 6-phosphate kinase: lacC (SACOL2184).
- D-Tagatose 1,6-bisphosphate <=> D-Glyceraldehyde 3-phosphate. D-Tagatose 1,6-bisphosphate <=> Glycerone phosphate + D-Glyceraldehyde 3-phosphate (R01069, EC 4.1.2.40). Catalysed by tagatose 1,6-diphosphate aldolase: lacD (SACOL2183).
- D-Tagatose 6-phosphate <=> D-Tagatose 1,6-bisphosphate. CTP + D-Tagatose 6-phosphate <=> CDP + D-Tagatose 1,6-bisphosphate (R03237, EC 2.7.1.11). Catalysed by 6-phosphofructokinase 1: pfkA.
- D-Tagatose 6-phosphate <=> D-Tagatose 1,6-bisphosphate. UTP + D-Tagatose 6-phosphate <=> UDP + D-Tagatose 1,6-bisphosphate (R03238, EC 2.7.1.11). Catalysed by 6-phosphofructokinase 1: pfkA.
- D-Tagatose 6-phosphate <=> D-Tagatose 1,6-bisphosphate. ITP + D-Tagatose 6-phosphate <=> IDP + D-Tagatose 1,6-bisphosphate (R03239, EC 2.7.1.11). Catalysed by 6-phosphofructokinase 1: pfkA.
- myo-Inositol 4-phosphate <=> myo-Inositol. myo-Inositol 4-phosphate + H2O <=> myo-Inositol + Orthophosphate (R01186, EC 3.1.3.25). Catalysed by myo-inositol-1(or 4)-monophosphatase: SACOL1116, SACOL2303.
